218496.4 (emmamglass/PATHGENN): Ubiquinone and other terpenoid-quinone biosynthesis
Organism: Tropheryma whipplei TW08/27
13 reactions and 9 genes.
The model file names no subsystems; reactions are grouped by the subsystem or pathway that their identifiers have in BiGG, VMH, KEGG or MetaCyc, so a group may be only a fragment of its pathway.
Identifiers like twh:TWT_053 are KEGG genes, often of other species, which seem to stand in for this genome's matching genes.

1. R08774, EC 2.1.1.201
   2-Polyprenyl-6-methoxy-1,4-benzoquinone + S-Adenosyl-L-methionine ⇌ 2-Polyprenyl-3-methyl-6-methoxy-1,4-benzoquinone + S-Adenosyl-homocysteine + H+  (cytosol)
   Genes: twh:TWT_053

2. S-Adenosyl-L-Methione:Demethylmenaquinone Methyltransferase, EC 2.1.1.163
   2dmmq7 + S-Adenosyl-L-methionine ⇌ mql7 + S-Adenosyl-homocysteine + H+  (cytosol)
   Genes: twh:TWT_053

3. S-adenosyl-L-methione:demethylmenaquinol methyltransferase, EC 2.1.1.163
   Demethylmenaquinol + S-Adenosyl-L-methionine ⇌ Menaquinol + S-Adenosyl-homocysteine + H+  (cytosol)
   Genes: twh:TWT_053

4. Nadh:Menaquinone Oxidoreductase, EC 1.6.5.2
   NADH + H+ + mql7 ⇌ NAD + Menaquinol  (cytosol)
   Genes: pact:CA264_10595

5. rxn03397_c, EC 2.1.1.201
   2-Octaprenyl-6-methoxy-1,4-benzoquinone + S-Adenosyl-L-methionine → 2-Octaprenyl-3-methyl-6-methoxy-1,4-benzoquinone + S-Adenosyl-homocysteine + H+  (cytosol)
   Genes: twh:TWT_053

6. Menf, EC 5.4.4.2, 5.4.99.6
   Chorismate ⇌ Isochorismate  (cytosol)
   Genes: tws:TW062

7. Sephchc Synthase, EC 2.2.1.9
   2-Oxoglutarate + H+ + Isochorismate → 2-Succinyl-5-enolpyruvyl-6-hydroxy-3-cyclohexene-1-carboxylate + CO2  (cytosol)
   Genes: tws:TW078

8. (1R,6R)-6-hydroxy-2-succinylcyclohexa-2,4-diene-1-carboxylate hydrolyase (2-succinylbenzoate-forming), EC 4.2.1.113
   SHCHC → H2O + Succinylbenzoate  (cytosol)
   Genes: tws:TW751

9. O-Succinylbenzoate:CoA ligase (AMP-forming), EC 6.2.1.26
   Succinylbenzoate + CoA + ATP → Succinylbenzoyl-CoA + PPi + AMP + H+  (cytosol)
   Genes: tws:TW121

10. Naphthoate Synthase, EC 4.1.3.36
   H+ + Succinylbenzoyl-CoA ⇌ 1,4-Dihydroxy-2-naphthoyl-CoA + H2O  (cytosol)
   Genes: twh:TWT_110

11. rxn04673, EC 2.5.1.-
   1-4-Dihydroxy-2-naphthoate + Phytyl diphosphate → Demethylphylloquinone + CO2 + PPi + 2 H+  (cytosol)
   Genes: twh:TWT_070

12. rxn04674, EC 2.1.1.163
   Demethylphylloquinone + S-Adenosyl-L-methionine → Vitamin K1 + S-Adenosyl-homocysteine + H+  (cytosol)
   Genes: twh:TWT_053

13. Tyrosine Transaminase, EC 2.6.1.1, 2.6.1.5, 2.6.1.57
   L-Tyrosine + 2-Oxoglutarate ⇌ L-Glutamate + p-hydroxyphenylpyruvate  (cytosol)
   Genes: hea:HL652_14430

Genes: tws:TW121, twh:TWT_053, tws:TW062, twh:TWT_110, pact:CA264_10595, tws:TW751, twh:TWT_070, tws:TW078, hea:HL652_14430